isopimaric acid biosynthesis in an organism or community that the file does not name
Subsystem of metaCycRxns (SysBioChalmers/RAVEN), a genome-scale metabolic model of an organism or community that the file does not name. It holds 6 reactions.

- Geranylgeranyl diphosphate => (+)-Copalyl diphosphate. (+)-Copalyl-diphosphate lyase (decyclizing) (EC 5.5.1.12), no gene assigned.
- (+)-Copalyl diphosphate => (+)-isopimara-7,15-diene + PPi. Copalyl diphosphate-lyase (isopimara-7,15-diene-forming) (EC 4.2.3.44), no gene assigned.
- (+)-isopimara-7,15-diene + NADPH + O2 + H+ => (13S)-pimara-7,15-dien-18-ol + NADP + H2O. RXN-8535, no gene assigned.
- (13S)-pimara-7,15-dien-18-ol + O2 + Red-NADPH-Hemoprotein-Reductases => isopimara-7,15-diene-diol + Flavin + H2O. RXN-8536, no gene assigned.
- isopimara-7,15-diene-diol => (13S)-pimara-7,15-dien-18-al + H2O. RXN-8537, no gene assigned.
- (13S)-pimara-7,15-dien-18-al + O2 + Red-NADPH-Hemoprotein-Reductases => Isopimaric acid + Flavin + H+ + H2O. RXN-8538, no gene assigned.